One subsystem of Path2Models BMID000000141862, a genome-scale metabolic model of Bacillus thuringiensis subsp. konkukian (strain 97-27): 23 reactions and 39 genes.
The model assigns no subsystems; reactions are grouped by the KEGG pathway of their KEGG reaction, so a group may be only a fragment of its pathway. Arrows are two-way because the pipeline did not curate directions.

- H(+) + L-glutamine zwitterion + ADP + phosphate ⇌ NH4(+) + ATP + L-glutamate in the intracellular. L-Glutamate:ammonia ligase (ADP-forming) (EC 6.3.1.2), encoded by BT9727_3449 or BT9727_0414 or BT9727_2907 or MetaCyc_GJID_3524_MONOMER.
- H(+) + 2-oxoglutarate + L-glutamine zwitterion + NADPH ⇌ NADP(+) + 2 L-glutamate in the intracellular. L-Glutamate:NADP+ oxidoreductase (transaminating) (EC 1.4.1.13), encoded by BT9727_0441 or BT9727_1373 or BT9727_1426 or BT9727_1055 or BT9727_1586 or BT9727_2035 or MetaCyc_GJID_501_MONOMER.
- H(+) + NADH(2-) + 2-oxoglutarate + L-glutamine zwitterion ⇌ NAD(+) + 2 L-glutamate in the intracellular. L-glutamate:NAD+ oxidoreductase (transaminating) (EC 1.4.1.14), encoded by BT9727_0441 or BT9727_1373 or BT9727_1426 or BT9727_1055 or BT9727_1586 or BT9727_2035.
- H2O + NAD(+) + L-glutamate ⇌ H(+) + NADH(2-) + NH4(+) + 2-oxoglutarate in the intracellular. L-glutamate:NAD+ oxidoreductase (deaminating) (EC 1.4.1.2, 1.4.1.3, 1.4.1.4), encoded by BT9727_1373 or BT9727_0441 or BT9727_1426.
- 2 H(+) + 2 reduced ferredoxin + 2-oxoglutarate + L-glutamine zwitterion ⇌ 2 oxidized ferredoxin + 2 L-glutamate in the intracellular. L-glutamate:ferredoxin oxidoreductase (transaminating) (EC 1.4.7.1), encoded by BT9727_3397 or MetaCyc_GJID_3473_MONOMER.
- 7 H(+) + nitrite + 6 reduced ferredoxin ⇌ NH4(+) + 6 oxidized ferredoxin + 2 H2O in the intracellular. Ammonia:ferredoxin oxidoreductase (EC 1.7.7.1), encoded by BT9727_1306 or BT9727_1969 or BT9727_1970 or MetaCyc_GJID_1394_MONOMER.
- nitrite + 2 oxidized ferredoxin + H2O ⇌ 2 reduced ferredoxin + nitrate in the intracellular. nitrite:ferredoxin oxidoreductase (EC 1.7.7.2), encoded by BT9727_1954 or BT9727_1955 or BT9727_1956 or BT9727_1957.
- 8 H(+) + 8 reduced ferredoxin + 16 H2O + 16 ATP + dinitrogen ⇌ 2 NH4(+) + 8 oxidized ferredoxin + 16 ADP + 16 phosphate + H2 in the intracellular. reduced ferredoxin:dinitrogen oxidoreductase (ATP-hydrolysing) (EC 1.18.6.1), encoded by BT9727_1262 or BT9727_3300.
- formamide + H2O ⇌ NH4(+) + formate in the intracellular. Formamide amidohydrolase (EC 3.5.1.49), encoded by BT9727_3682 or MetaCyc_GJID_3755_MONOMER.
- 2 H(+) + NADH(2-) + hydroxylamine ⇌ NH4(+) + H2O + NAD(+) in the intracellular. ammonia:NAD+ oxidoreductase (EC 1.7.1.10, 1.7.99.1), encoded by BT9727_3216.
- 5 H(+) + 3 NADH(2-) + nitrite ⇌ NH4(+) + 2 H2O + 3 NAD(+) in the intracellular. NIRBD-RXN.c (EC 1.6.6.-, 1.7.1.4), encoded by BT9727_1969 or BT9727_1970 or BT9727_1306.
- H(+) + NADH(2-) + nitrate ⇌ nitrite + H2O + NAD(+) in the intracellular. nitrite:NAD+ oxidoreductase (EC 1.17.3.2, 1.7.1.1, 1.7.1.2), encoded by BT9727_1954 or BT9727_1955 or BT9727_1956 or BT9727_1957.
- nitrite + H2O + an oxidized electron acceptor ⇌ nitrate + AH2 in the intracellular. nitrite:acceptor oxidoreductase (EC 1.7.99.4), encoded by BT9727_1954 or BT9727_1955 or BT9727_1956 or BT9727_1957 or MetaCyc_GJID_2037_MONOMER or MetaCyc_GJID_2038_MONOMER or MetaCyc_GJID_2039_MONOMER or MetaCyc_GJID_2040_MONOMER.
- H(+) + nitrate + NADPH ⇌ nitrite + H2O + NADP(+) in the intracellular. nitrite:NADP+ oxidoreductase (EC 1.7.1.1, 1.7.1.2, 1.7.1.3), encoded by BT9727_1954 or BT9727_1955 or BT9727_1956 or BT9727_1957.
- 5 H(+) + nitrite + 3 NADPH ⇌ NH4(+) + 2 H2O + 3 NADP(+) in the intracellular. Nitrite reductase (NAD(P)H) (EC 1.7.1.4), encoded by BT9727_1969 or BT9727_1970 or BT9727_1306 or MetaCyc_GJID_2052_MONOMER or MetaCyc_GJID_2053_MONOMER.
- H2O + NADP(+) + L-glutamate ⇌ H(+) + NH4(+) + 2-oxoglutarate + NADPH in the intracellular. L-Glutamate:NADP+ oxidoreductase (deaminating) (EC 1.4.1.13, 1.4.1.2, 1.4.1.3, 1.4.1.4), encoded by BT9727_0441 or BT9727_1373 or BT9727_1426 or MetaCyc_GJID_501_MONOMER or MetaCyc_GJID_1461_MONOMER.
- H2O + ATP + 6 a reduced flavodoxin + dinitrogen ⇌ 2 NH4(+) + 6 an oxidized flavodoxin + ADP + phosphate in the intracellular. Reduced flavodoxin:dinitrogen oxidoreductase (ATP-hydrolysing) (EC 1.19.6.1), encoded by BT9727_1262 or BT9727_3300.
- 3 H(+) + carbamoyl phosphate(2-) + 2 ADP + phosphate ⇌ CO(2) + NH4(+) + H2O + 2 ATP in the intracellular. Carbon-dioxide:ammonia ligase (ADP-forming,carbamate-phosphorylating) (EC 6.3.4.16), encoded by BT9727_0344.
- H(+) + bicarbonate ⇌ CO(2) + H2O in the intracellular. carbonate hydro-lyase (carbon-dioxide-forming) (EC 1.6.5.4, 4.2.1.1), encoded by BT9727_4527 or MetaCyc_GJID_3013_MONOMER or MetaCyc_GJID_4595_MONOMER.
- 6 H(+) + nitrite + 6 ferrocytochrome c ⇌ NH4(+) + 2 H2O + 6 ferricytochrome c in the intracellular. ammonia:ferricytochrome-c oxidoreductase (EC 1.7.2.2), encoded by BT9727_1306 or BT9727_1969 or BT9727_1970.
- H2O + NADP(+) + dinitrogen oxide ⇌ H(+) + 2 nitric oxide + NADPH in the intracellular. nitrous-oxide:NADP+ oxidoreductase (EC 1.7.1.14, 1.7.2.5), encoded by MetaCyc_GJID_611_MONOMER.
- H(+) + nitrite + H2O + flavin mononucleotide + acetaldehyde ⇌ FMNH2 + nitroethane + dioxygen in the intracellular. ethylnitronate:oxygen 2-oxidoreductase (nitrite-forming) (EC 1.13.12.16), encoded by BT9727_1255.
- ATP + carbamate ⇌ carbamoyl phosphate(2-) + ADP in the intracellular. ATP:carbamate phosphotransferase (EC 2.7.2.2, 6.3.4.16), encoded by BT9727_0344.

Genes: BT9727_0441, BT9727_1373, BT9727_1426, BT9727_1055, BT9727_1586, BT9727_2035, MetaCyc_GJID_501_MONOMER, BT9727_3449, BT9727_0414, BT9727_2907, MetaCyc_GJID_3524_MONOMER, BT9727_3682, MetaCyc_GJID_3755_MONOMER, BT9727_3397, MetaCyc_GJID_3473_MONOMER, BT9727_1954, BT9727_1955, BT9727_1956, BT9727_1957, MetaCyc_GJID_2037_MONOMER, MetaCyc_GJID_2038_MONOMER, MetaCyc_GJID_2039_MONOMER, MetaCyc_GJID_2040_MONOMER, BT9727_1255, BT9727_3216, BT9727_1969, BT9727_1970, BT9727_1306, MetaCyc_GJID_2052_MONOMER, MetaCyc_GJID_2053_MONOMER, MetaCyc_GJID_1394_MONOMER, BT9727_4527, MetaCyc_GJID_3013_MONOMER, MetaCyc_GJID_4595_MONOMER, BT9727_0344, BT9727_1262, BT9727_3300, MetaCyc_GJID_1461_MONOMER, MetaCyc_GJID_611_MONOMER

Subsystem: Nitrogen metabolism